L.1528 (cdanielmachado/yeast_36_strains), a genome-scale metabolic model of Saccharomyces cerevisiae S288C: subsystems with one or two reactions
The model file names no subsystems; reactions are grouped by the subsystem or pathway that their identifiers have in BiGG, VMH, KEGG or MetaCyc, so a group may be only a fragment of its pathway.

Propanoate metabolism
- 2 Hydroxybutyrate + NAD+ <=> 2-Oxobutanoate + H+ + NADH in the cytosol. 2 HydroxybutyrateNAD oxidoreductase (EC 1.1.1.27), no gene assigned.

Transport of unknown mechanism
- 4-Aminobenzoate [cytosol] <=> 4-Aminobenzoate [extracellular space]. 4 Aminobenzoate mitochondrial transport via diffusion, no gene assigned.

Lysine metabolism
- 2 Oxoadipate + L-Glutamate <=> L 2 Aminoadipate + 2-Oxoglutarate in the cytosol. 2 aminoadipate transaminase (EC 2.6.1.39), no gene assigned.

Fatty acid synthesis
- Acetyl-CoA + ATP + Bicarbonate <=> ADP + H+ + Malonyl CoA + Phosphate in the mitochondria. Acetyl Coa carboxylase  mitochondrial (EC 6.4.1.2), encoded by HFA1 [YMR207C].

Aminosugars metabolism
- Acetyl-CoA + D-Glucosamine 6-phosphate <=> N-Acetyl-D-glucosamine 6-phosphate + CoA + H+ in the cytosol. N acetylglucosamine 6 phosphate synthase (EC 2.3.1.4), encoded by GNA1 [YFL017C].
- N-Acetyl-D-glucosamine 6-phosphate <=> N-Acetyl-D-glucosamine 1-phosphate in the cytosol. Phosphoacetylglucosamine mutase (EC 5.4.2.3), encoded by PCM1 [YEL058W].

IMP Biosynthesis
- 5-amino-1-(5-phospho-D-ribosyl)imidazole + CO2 <=> 5-amino-1-(5-phospho-D-ribosyl)imidazole-4-carboxylate + H+ in the cytosol. Phosphoribosylaminoimidazole carboxylase (EC 4.1.1.21), encoded by ADE2 [YOR128C].

Arabinose Metabolism
- D Arabinose + NADP+ => D Arabinono 1 4 lactone + H+ + NADPH in the cytosol. D arabinose 1 dehydrogenase  NADP (EC 1.1.1.117), encoded by ARA1 [YBR149W].
- D Arabinono 1 4 lactone + O2 <=> D erythro Ascorbate + Hydrogen peroxide in the cytosol. D arabinono 1 4 lactone oxidase (EC 1.1.3.37), encoded by ALO1 [YML086C].

Pentose and glucuronate interconversions
- L-Arabinose + H+ + NADPH => L Arabinitol + NADP+ in the cytosol. Arabinose reductase (EC 1.1.1.2, 1.1.1.21), encoded by GRE3 [YHR104W].
- NAD+ + Xylitol => H+ + NADH + D-Xylulose in the cytosol. Xylitol dehydrogenase  D xyulose forming (EC 1.1.1.14, 1.1.1.9), encoded by XYL2 [YLR070C].

Asparagine metabolism
- L-Asparagine + H2O => L-Aspartate + Ammonium in the extracellular space. L asparaginase  extracellular (EC 3.5.1.1, 3.5.1.38, 3.5.5.4), encoded by ASP3-2 [YLR157C] or ASP3-4 [YLR160C] or ASP3-3 [YLR158C] or ASP3-1 [YLR155C].

Biomass and maintenance functions
- ATP + H2O => ADP + H+ + Phosphate in the cytosol. ATP maintenance requirement (EC 3.6.1.15, 3.6.1.3, 3.6.1.5), no gene assigned.
- 1.1348 1 3 beta D Glucan + 0.4588 L-Alanine + 0.046 AMP + 0.1607 L-Arginine + 0.1017 L-Asparagine + 0.2975 L-Aspartate + 59.276 ATP + 0.0447 CMP + 0.0066 L-Cysteine + 0.0036 DAMP + 0.0024 DCMP + 0.0024 DGMP + 0.0036 DTMP + 0.0007 Ergosterol + 0.1054 L-Glutamine + 0.3018 L-Glutamate + 0.2904 Glycine + 0.5185 Glycogen + 0.046 GMP + 59.276 H2O + 0.0663 L-Histidine + 0.1927 L-Isoleucine + 0.2964 L-Leucine + 0.2862 L-Lysine + 0.8079 Mannan + 0.0507 L-Methionine + 6e-06 Phosphatidate yeast specific + 6e-05 Phosphatidylcholine yeast specific + 4.5e-05 Phosphatidylethanolamine yeast specific + 0.1339 L-Phenylalanine + 0.1647 L-Proline + 1.7e-05 Phosphatidylserine yeast specific + 5.3e-05 Phosphatidyl 1D myo inositol yeast specific + 0.00099 Riboflavin + 0.1854 L-Serine + 0.02 Sulfate + 0.1914 L-Threonine + 0.0234 Trehalose + 6.6e-05 Triglyceride yeast specific + 0.0284 L-Tryptophan + 0.102 L-Tyrosine + 0.0599 UMP + 0.2646 L-Valine + 0.0015 Zymosterol => 59.276 ADP + 58.7 H+ + 59.305 Phosphate in the cytosol. Biomass SC5 notrace, no gene assigned.

Biotin metabolism
- ATP + Biotin + H+ => Biotinyl 5 AMP + Diphosphate in the cytosol. Biotin acetyl CoA carboxylase ligase (EC 6.2.1.11, 6.3.4.10, 6.3.4.11), encoded by BPL1 [YDL141W].

Butanoate metabolism
- R R 2 3 Butanediol + NAD+ => R Acetoin + H+ + NADH in the cytosol. R R  butanediol dehydrogenase (EC 1.1.1.4), encoded by BDH1 [YAL060W]. Closed in the default model.
- CO2 + H2O <=> H+ + Bicarbonate in the cytosol. HCO3 equilibration reaction (EC 4.2.1.1), no gene assigned.

Steroid biosynthesis
- Ergosta 5 7 22 24 28 tetraen 3beta ol + H+ + NADPH => Ergosterol + NADP+ in the endoplasmic reticulum. C s24 sterol reductase  endoplamic reticular (EC 1.3.1.71), encoded by ERG4 [YGL012W].

ROS Detoxification
- 2 Hydrogen peroxide => 2 H2O + O2 in the cytosol. Catalase (EC 1.11.1.21, 1.11.1.6), encoded by CTT1 [YGR088W].

Carnitine shuttle
- Acetyl-CoA + L-Carnitine <=> O Acetylcarnitine + CoA in the cytosol. Carnitine O acetyltransferase (EC 2.3.1.7), encoded by YAT1 [YAR035W] or YAT2 [YER024W].

Nucleotide Metabolism
- ATP + Ammonium + UTP => ADP + CTP + 2 H+ + Phosphate in the cytosol. CTP synthase  NH3 (EC 6.3.4.2), encoded by URA7 [YBL039C] or URA8 [YJR103W].

Pyrimidine metabolism
- DCMP + H2O + H+ <=> DUMP + Ammonium in the cytosol. DCMP deaminase (EC 3.5.4.12), encoded by DCD1 [YHR144C].

Methane metabolism
- Formate + NAD+ => CO2 + NADH in the cytosol. Formate dehydrogenase (EC 1.2.1.2), encoded by FDH2 [YPL275W] or FDH1 [YOR388C] or YPL276W.

Proline Metabolism
- L-Glutamate 5-semialdehyde <=> 1-Pyrroline-5-carboxylate + H2O + H+ in the mitochondria. L glutamate 5 semialdehyde dehydratase  reversible  mitochondrial, no gene assigned.
- L-Glutamate 5-semialdehyde + H2O + NADP+ => L-Glutamate + 2 H+ + NADPH in the mitochondria. D1 pyrroline 5 carboxylate dehydrogenase  mitochondrial (EC 1.5.1.12), encoded by PUT2 [YHR037W].

Terpenoid backbone biosynthesis
- Geranylgeranyl diphosphate + Isopentenyl diphosphate => All trans Pentaprenyl diphosphate + Diphosphate in the cytosol. Geranylgeranyltranstransferase (EC 2.5.1.81), no gene assigned.

GlycolysisGluconeogenesis
- ATP + D-Glucose => ADP + Beta D glucose 6 phosphate + H+ in the cytosol. Glucokinase (EC 2.7.1.2), encoded by GLK1 [YCL040W].
- Dihydrolipoamide + NAD+ => H+ + Lipoamide + NADH in the mitochondria. Glycine cleavage complex  lipoamide   mitochondrial (EC 1.8.1, 1.8.1.4), encoded by KGD1 [YIL125W] and KGD2 [YDR148C] and LPD1 [YFL018C].

Glutathione metabolism
- 2 Reduced glutathione + Hydrogen peroxide <=> Oxidized glutathione + 2 H2O in the cytosol. Glutathione peridoxase (EC 1.11.1.9), encoded by HYR1 [YIR037W] or GRX1 [YCL035C] or GRX2 [YDR513W] or GPX2 [YBR244W] or GPX1 [YKL026C].
- 2 Reduced glutathione + Hydrogen peroxide <=> Oxidized glutathione + 2 H2O in the mitochondria. Glutathione peroxidase  mitochondria (EC 1.11.1.9), encoded by GRX5 [YPL059W].

--
- CO2 + H2O <=> H+ + Bicarbonate in the nucleus. HCO3 equilibrium reaction  nuclear (EC 4.2.1.1), no gene assigned.

C5-Branched dibasic acid metabolism
- ATP + CoA + Itaconate <=> ADP + Itaconyl CoA + Phosphate in the mitochondria. Itaconate  CoA ligase  ADP forming   mitochondrial (EC 6.2.1.5), encoded by LSC2 [YGR244C] and LSC1 [YOR142W].

Nicotinate and nicotinamide metabolism
- H+ + Nicotinate + 5-Phospho-alpha-D-ribose 1-diphosphate => Nicotinate D-ribonucleotide + Diphosphate in the cytosol. NAPRTase (rev) (EC 2.4.2.11), encoded by NPT1 [YOR209C].

TCA cycle
- ATP + Bicarbonate + Pyruvate => ADP + H+ + Oxaloacetate + Phosphate in the cytosol. Pyruvate carboxylase (EC 6.4.1.1), encoded by PYC1 [YGL062W] or PYC2 [YBR218C].

Aromatic Compounds Degradation, Phenylacetyl CoA Catabolom
- H+ + Phenylpyruvate => CO2 + Phenylacetaldehyde in the cytosol. Phenylpyruvate decarboxylase (EC 4.1.1.-, 4.1.1.43), encoded by PDC6 [YGR087C] or PDC1 [YLR044C] or PDC5 [YLR134W] or ARO10 [YDR380W].

Vitamin B6 metabolism
- O2 + Pyridoxine <=> Hydrogen peroxide + Pyridoxal in the cytosol. Pyridoxine oxidase (EC 1.1.3.12, 1.4.3.5), encoded by PDX3 [YBR035C].

Pyridoxine Metabolism
- 2 H2O + Ammonium + 0.5 O2 + Pyridoxal <=> 2 Hydrogen peroxide + Pyridoxamine in the cytosol. Pyridoxal oxidase (EC 1.4.3.5), encoded by PDX3 [YBR035C].

D-Alanine metabolism
- H+ [cytosol] + Pyruvate [cytosol] <=> H+ [peroxisome/glyoxysome] + Pyruvate [peroxisome/glyoxysome]. Pyruvate peroxisomal transport via proton symport, no gene assigned.

Cofactor and Prosthetic Group Metabolism
- Hydrogen peroxide + Reduced thioredoxin => 2 H2O + Oxidized thioredoxin in the cytosol. Hydrogen peroxide reductase (thioredoxin) (EC 1.11.1.15, 1.11.1.16), encoded by (TRX1 [YLR043C] and TSA2 [YDR453C]) or (TRX2 [YGR209C] and TSA2 [YDR453C]).

Xylose Metabolism
- H+ + NADPH + D-Xylose => NADP+ + Xylitol in the cytosol. Xylose reductase (EC 1.1.1.21, 1.1.1.307), encoded by GRE3 [YHR104W].